methylerythritol phosphate pathway I in Blautia producta
Subsystem of YL58 (AGStecher/OMM12-Resource), a genome-scale metabolic model of Blautia producta. It holds 13 reactions and 7 genes.

1. CTP: 2-C-Methyl-D-erythritol 4-phosphate cytidylyltransferase, EC 2.7.7.60
   CTP + 2-C-methyl-D-erythritol4-phosphate <-> PPi + 4--cytidine5-diphospho-2-C-methyl-D-erythritol  (cytosol)
   Genes: QQQ92006_1

2. ATP:4-(Cytidine 5'-diphospho)-2-C-methyl-D-erythritol 2-phosphotransferase, EC 2.7.1.148
   ATP + 4--cytidine5-diphospho-2-C-methyl-D-erythritol -> H+ + ADP + 2-phospho-4--cytidine5-diphospho-2-C-methyl-D-erythritol  (cytosol)
   Genes: QQQ94902_1

3. 2-Phospho-4-(cytidine 5'-diphospho)-2-C-methyl-D-erythritol CMP-lyase (cyclizing), EC 4.6.1.12
   2-phospho-4--cytidine5-diphospho-2-C-methyl-D-erythritol -> CMP + 2-C-methyl-D-erythritol2-4-cyclodiphosphate  (cytosol)
   Genes: QQQ94116_1

4. 2C-methyl-D-erythritol 2,4 cyclodiphosphate dehydratase, EC 1.17.7.3
   H+ + NADH + 2-C-methyl-D-erythritol2-4-cyclodiphosphate -> H2O + NAD + 1-Hydroxy-2-methyl-2-butenyl 4-diphosphate  (cytosol)
   Genes: QQQ94487_1

5. isopentenyl-diphosphate:NAD(P)+ oxidoreductase, EC 1.17.7.4, 1.17.1.2
   H+ + NADPH + 1-Hydroxy-2-methyl-2-butenyl 4-diphosphate -> H2O + NADP + Isopentenyldiphosphate  (cytosol)
   Genes: QQQ92905_1

6. Isopentenyl-diphosphate delta3-delta2-isomerase, EC 5.3.3.2
   Isopentenyldiphosphate <-> DMAPP  (cytosol)

7. 1-hydroxy-2-methyl-2-(E)-butenyl 4-diphosphate reductase (dmpp), EC 1.17.7.4, 1.17.1.2
   H2O + NAD + DMAPP -> H+ + NADH + 1-Hydroxy-2-methyl-2-butenyl 4-diphosphate  (cytosol)
   Genes: QQQ92905_1

8. dimethyallyl diphosphate:NADP+ oxidoreductase, EC 1.17.7.4, 1.17.1.2
   H+ + NADPH + 1-Hydroxy-2-methyl-2-butenyl 4-diphosphate -> H2O + NADP + DMAPP  (cytosol)
   Genes: QQQ92905_1

9. isopentenyl-diphosphate:NAD+ oxidoreductase, EC 1.17.7.4, 1.17.1.2
   H+ + NADH + 1-Hydroxy-2-methyl-2-butenyl 4-diphosphate -> H2O + NAD + Isopentenyldiphosphate  (cytosol)
   Genes: QQQ92905_1

10. (E)-4-hydroxy-3-methylbut-2-enyl-diphosphate synthase, EC 1.17.7.3
   2 H+ + 2-C-methyl-D-erythritol2-4-cyclodiphosphate + 2 Reducedferredoxin -> H2O + 1-Hydroxy-2-methyl-2-butenyl 4-diphosphate + 2 Oxidizedferredoxin  (cytosol)
   Genes: QQQ94487_1

11. 1-Deoxy-D-xylulose-5-phosphate pyruvate-lyase (carboxylating), EC 2.2.1.7, 4.1.3.37
   H+ + Pyruvate + Glyceraldehyde3-phosphate -> CO2 + 1-deoxy-D-xylulose5-phosphate  (cytosol)
   Genes: QQQ92510_1

12. 1-Deoxy-D-xylulose-5-phosphate isomeroreductase, EC 1.1.1.267
   NADP + 2-C-methyl-D-erythritol4-phosphate <-> H+ + NADPH + 1-deoxy-D-xylulose5-phosphate  (cytosol)
   Genes: QQQ92683_1

13. Isopentenyl phosphate isomerase, EC 5.3.3.2
   Isopentenyl phosphate <-> DMAP  (cytosol)